Organism: Mus musculus
Category: Metabolic

Summary:
A triglyceride (TG, triacylglycerol, TAG, or triacylglyceride) is an ester derived from glycerol and three fatty acids. Triglycerides are the main constituents of body fat in humans and other animals, as well as vegetable fat. They are also present in the blood to enable the bidirectional transference of adipose fat and blood glucose from the liver, and are a major component of human skin oils (Wikipedia). De novo biosynthesis of triglycerides is also known as the phosphatidic acid pathway, and it is mainly associated with the liver and adipose tissue. All membrane-localized enzymes are coloured dark green in the image. First, dihydroxyacetone phosphate (or glycerone phosphate) from glycolysis is used by the cytosolic enzyme glycerol-3-phosphate dehydrogenase [NAD(+)] to synthesize sn-glycerol 3-phosphate. Second, the mitochondrial outer membrane enzyme glycerol-3-phosphate acyltransferase esterifies an acyl-group to the sn-1 position of sn-glycerol 3-phosphate to form 1-acyl-sn-glycerol 3-phosphate (lysophosphatidic acid or LPA). The next three steps are localized to the endoplasmic reticulum membrane. The enzyme 1-acyl-sn-glycerol-3-phosphate acyltransferase converts LPA into phosphatidic acid (1,2-diacyl-sn-glycerol 3-phosphate) by esterifying an acyl-group to the sn-2 position of the glycerol backbone. Next, magnesium-dependent phosphatidate phosphatase catalyzes the conversion of phosphatidic acid into diacylglycerol. Last, the enzyme diacylglycerol O-acyltransferase synthesizes triacylglycerol from diacylglycerol and a fatty acyl-CoA.

Steps:
1. NADH + Dihydroxyacetone phosphate + Hydrogen Ion => NAD + Glycerol 3-phosphate; enzyme: Glycerol-3-phosphate dehydrogenase [NAD(+)], cytoplasmic (Gpd1)
2. Eicosanoyl-CoA + Glycerol 3-phosphate => Coenzyme A + LPA(20:0/0:0); enzyme: Glycerol-3-phosphate acyltransferase 1, mitochondrial (Gpam)
3. Transport: LPA(20:0/0:0) [Mitochondrial Outer Membrane] => LPA(20:0/0:0) [Endoplasmic Reticulum Membrane]
4. LPA(20:0/0:0) + Lauroyl-CoA => Coenzyme A + PA(20:0/12:0); enzyme: 1-acyl-sn-glycerol-3-phosphate acyltransferase beta (Agpat2)
5. Water + PA(20:0/12:0) => DG(20:0/12:0/0:0) + Phosphate; enzyme: Phosphatidate phosphatase LPIN1 (Lpin1)
6. Anteisotridecanoyl-CoA + DG(20:0/12:0/0:0) => Coenzyme A + TG(20:0/12:0/a-13:0); enzyme: Diacylglycerol O-acyltransferase 1 (Dgat1)

Linked pathways:
Glycolysis via Dihydroxyacetone phosphate

Proteins:
Diacylglycerol O-acyltransferase 1 (Dgat1, Q9Z2A7); Glycerol-3-phosphate acyltransferase 1, mitochondrial (Gpam, Q61586); Phosphatidate phosphatase LPIN1 (Lpin1, Q91ZP3); 1-acyl-sn-glycerol-3-phosphate acyltransferase beta (Agpat2, Q8K3K7); Glycerol-3-phosphate dehydrogenase [NAD(+)], cytoplasmic (Gpd1, P13707)

Metabolites:
Anteisotridecanoyl-CoA; Coenzyme A; DG(20:0/12:0/0:0); Dihydroxyacetone phosphate; Eicosanoyl-CoA; Glycerol 3-phosphate; Hydrogen Ion; LPA(20:0/0:0); Lauroyl-CoA; NAD; NADH; PA(20:0/12:0); Phosphate; TG(20:0/12:0/a-13:0); Water

Pathway: De Novo Triacylglycerol Biosynthesis TG(20:0/12:0/a-13:0) (SMP0101775, PW102815)